De Novo Triacylglycerol Biosynthesis TG(22:0/20:0/15:0) (PW140976)

Organism: Mus musculus
Category: Metabolic
Propagated by homology from PW027441

Description:
A triglyceride (TG, triacylglycerol, TAG, or triacylglyceride) is an ester derived from glycerol and three fatty acids. Triglycerides are the main constituents of body fat in humans and other animals, as well as vegetable fat. They are also present in the blood to enable the bidirectional transference of adipose fat and blood glucose from the liver, and are a major component of human skin oils. (Wikipedia) De novo biosynthesis of triglycerides is also known as the phosphatidic acid pathway, and it is mainly associated with the liver and adipose tissue. All membrane-localized enzymes are coloured dark green in the image. First, dihydroxyacetone phosphate (or glycerone phosphate) from glycolysis is used by the cytosolic enzyme glycerol-3-phosphate dehydrogenase [NAD(+)] to synthesize sn-glycerol 3-phosphate. Second, the mitochondrial outer membrane enzyme glycerol-3-phosphate acyltransferase esterifies an acyl-group to the sn-1 position of sn-glycerol 3-phosphate to form 1-acyl-sn-glycerol 3-phosphate (lysophosphatidic acid or LPA). The next three steps are localized to the endoplasmic reticulum membrane. The enzyme 1-acyl-sn-glycerol-3-phosphate acyltransferase converts LPA into phosphatidic acid (1,2-diacyl-sn-glycerol 3-phosphate) by esterifying an acyl-group to the sn-2 position of the glycerol backbone. Next, magnesium-dependent phosphatidate phosphatase catalyzes the conversion of phosphatidic acid into diacylglycerol. Last, the enzyme diacylglycerol O-acyltransferase synthesizes triacylglycerol from diacylglycerol and a fatty acyl-CoA.

Reactions among these elements:
1. Dihydroxyacetone phosphate + NADH => Glycerol 3-phosphate + NAD; catalyst: Glycerol-3-phosphate dehydrogenase [NAD(+)], cytoplasmic (Gpd1)
2. Docosanoyl-CoA + Glycerol 3-phosphate => Coenzyme A + LysoPA(22:0/0:0); catalyst: Glycerol-3-phosphate acyltransferase (Gpam)
3. LysoPA(22:0/0:0) + Eicosanoyl-CoA => Coenzyme A + PA(22:0/20:0); catalyst: 1-Acyl-sn-glycerol-3-phosphate acyltransferase
4. PA(22:0/20:0) + Water => DG(22:0/20:0/0:0) + Phosphate; catalyst: Phosphatidate phosphatase
5. DG(22:0/20:0/0:0) + Pentadecanoyl-CoA => TG(22:0/20:0/15:0) + Coenzyme A; catalyst: Diacylglycerol O-acyltransferase

Proteins:
Glycerol-3-phosphate dehydrogenase [NAD(+)], cytoplasmic (Gpd1, P13707); Glycerol-3-phosphate dehydrogenase [NAD(+)], cytoplasmic (Gpd1, Q5DTS5); Glycerol-3-phosphate acyltransferase; 1-acyl-sn-glycerol-3-phosphate acyltransferase

Genes in the diagram:
Gpam, Agpat1, Lpin1, Dgat1

Metabolites:
Coenzyme A; DG(22:0/20:0/0:0); Dihydroxyacetone phosphate; Docosanoyl-CoA; Eicosanoyl-CoA; Glycerol 3-phosphate; Hydrogen Ion; LysoPA(22:0/0:0); NAD; NADH; PA(22:0/20:0); Pentadecanoyl-CoA; Phosphate; TG(22:0/20:0/15:0); Water